One subsystem of Lactobacillus paracasei subsp. tolerans DSM 20258 (Tjmoutinho/Lactobacillus), a genome-scale metabolic model of Lacticaseibacillus paracasei subsp. tolerans DSM 20258: 4 reactions and 1 gene.
The model file names no subsystems; reactions are grouped by the subsystem or pathway that their identifiers have in BiGG, VMH, KEGG or MetaCyc, so a group may be only a fragment of its pathway.

1. chenodeoxycholoyltaurine amidohydrolase, EC 3.5.1.24, 3.5.1.74
   H2O + Taurochenodeoxycholate <-> Taurine + Chenodiol  (cytosol)
   Genes: 1423830_._3_._peg_._182

2. Taurocholate amidohydrolase, EC 3.5.1.24
   H2O + Taurocholate <-> Taurine + Cholate  (cytosol)
   Genes: 1423830_._3_._peg_._182

3. Glycocholate amidohydrolase, EC 3.5.1.24
   H2O + Glycocholate <-> Glycine + Cholate  (cytosol)
   Genes: 1423830_._3_._peg_._182

4. Glycochenodeoxycholate amidohydrolase, EC 3.5.1.24
   H2O + Glycochenodeoxycholate <-> Glycine + Chenodiol  (cytosol)
   Genes: 1423830_._3_._peg_._182

Subsystem: Primary bile acid biosynthesis